AGORA2 Lactobacillus ruminis SPM0211: Nucleotide interconversion
Organism: Lactobacillus ruminis SPM0211
50 reactions and 43 genes.
Reactions are grouped by the subsystem they have in other AGORA2 strains.

- AMP + ATP <-> 2 ADP in the cytoplasm. Adenylate Kinase (EC 2.7.4.3), encoded by 1040964.3.2168_17.peg.
- AMP + dTTP <-> ADP + dTDP in the cytoplasm. adenylate kinase (dTTP), encoded by 1040964.3.2168_17.peg.
- AMP + GTP <-> ADP + GDP in the cytoplasm. Adentylate Kinase (GTP) (EC 2.7.4.10, 2.7.4.4), encoded by 1040964.3.2168_17.peg.
- Adenosine + ATP -> ADP + AMP + proton in the cytoplasm. Adenosine Kinase (EC 2.7.1.20, 2.7.1.74), encoded by LRU_RS00685 or WP_003693765.1.
- ADPribose + Water -> AMP + 2 proton + alpha-D-Ribose 5-phosphate in the cytoplasm. ADPribose Diphosphatase (EC 3.6.1.13), encoded by WP_003694359.1 or WP_003695799.1 or LRU_RS02695.
- Water + adenosine 3,5-bismonophosphate(4-) -> AMP + hydrogenphosphate in the cytoplasm. 3, 5-Bisphosphate Nucleotidase (EC 3.1.3.7, 3.1.3.97), no gene assigned.
- ATP + Ammonium + UTP -> ADP + CTP + 2 proton + hydrogenphosphate in the cytoplasm. CTP Synthase (NH3) (EC 6.3.4.2), encoded by LRU_RS09085 or WP_035171943.1 or LRU_RS09230.
- AMP + CTP <-> ADP + CDP in the cytoplasm. adenylate kinase (CTP), encoded by 1040964.3.2168_17.peg.
- ATP + CMP <-> ADP + CDP in the cytoplasm. Cytidylate Kinase (CMP) (EC 2.7.4.14, 2.7.4.25), encoded by LRU_RS02210 or WP_003694180.1.
- CDP + Reduced thioredoxin -> dCDP + Water + Oxidized thioredoxin in the cytoplasm. Ribonucleoside-Diphosphate Reductase (CDP) (EC 1.17.4.1), encoded by LRU_RS05480 and LRU_RS05485 and LRU_RS05490.
- AMP + dCTP <-> ADP + dCDP in the cytoplasm. adenylate kinase (dCTP), encoded by 1040964.3.2168_17.peg.
- ATP + dCMP <-> ADP + dCDP in the cytoplasm. Cytidylate Kinase (dCMP) (EC 2.7.4.13, 2.7.4.14, 2.7.4.25), encoded by LRU_RS02210 or WP_003694180.1.
- CTP + Reduced thioredoxin -> dCTP + Water + Oxidized thioredoxin in the cytoplasm. ribonucleoside-triphosphate reductase (CTP) (EC 1.17.4.2), encoded by LRU_RS00165.
- ATP + Cytidine -> ADP + CMP + proton in the cytoplasm. ATPcytidine 5-Phosphotransferase (EC 2.7.1.213, 2.7.1.48), encoded by LRU_RS02155 or WP_003694164.1.
- Cytidine + GTP -> CMP + GDP + proton in the cytoplasm. cytidine kinase (GTP) (EC 2.7.1.213, 2.7.1.48), encoded by LRU_RS02155 or WP_003694164.1.
- Cytidine + ITP(3-) -> CMP + proton + IDP(3-) in the cytoplasm. ITPcytidine 5-phosphotransferase (EC 2.7.4.14), encoded by LRU_RS02210 or WP_003694180.1.
- Cytidine + UTP -> CMP + proton + UDP in the cytoplasm. UTPcytidine 5-phosphotransferase (EC 2.7.1.48), encoded by LRU_RS02155 or WP_003694164.1.
- ATP + 2-deoxyadenosine -> ADP + dAMP(2-) + proton in the cytoplasm. Deoxyadenosine Kinase (EC 2.7.1.145, 2.7.1.74, 2.7.1.76), encoded by (LRU_RS00410 or LRU_RS06910) and (WP_003695821.1 or LRU_RS06910 or WP_022280703.1 or LRU_RS00410).
- ATP + dAMP(2-) <-> ADP + dADP in the cytoplasm. ATP:AMP Phosphotransferase Ec:2.7.4.11, encoded by LRU_RS10190 or WP_003692974.1.
- AMP + dATP <-> ADP + dADP in the cytoplasm. adenylate kinase (dATP), encoded by 1040964.3.2168_17.peg.
- dATP + GMP <-> dADP + GDP in the cytoplasm. guanylate kinase (GMPdATP) (EC 2.7.4.8), encoded by LRU_RS06260 or LRU_RS02400 or WP_003698624.1 or WP_003695629.1.
- ATP + Deoxyuridine -> ADP + dUMP + proton in the cytoplasm. Deoxyuridine Kinase (ATP:Deoxyuridine) (EC 2.7.1.145, 2.7.1.21), encoded by WP_003698769.1 or LRU_RS03120.
- dUMP + 5,10-Methylenetetrahydrofolate -> 7,8-Dihydrofolate + dTMP in the cytoplasm. Thymidylate Synthase (EC 2.1.1.45), encoded by 1040964.3.231_20.peg.
- ATP + dTMP -> ADP + dTDP in the cytoplasm. DTMP Kinase (EC 2.7.4.12, 2.7.4.13, 2.7.4.9), encoded by LRU_RS08385 or WP_003696241.1.
- ATP + dUMP <-> ADP + dUDP in the cytoplasm. ATP:dUMP Phosphotransferase (EC 3.2.1.18), encoded by WP_003695629.1 or WP_003698624.1 or LRU_RS06260 or LRU_RS02400 or WP_003696241.1.
- AMP + dUTP <-> ADP + dUDP in the cytoplasm. adenylate kinase (dUTP), encoded by 1040964.3.2168_17.peg.
- Guanosine + Water -> Guanine + D-ribose in the cytoplasm. Guanosine ribohydrolase (EC 3.2.2.1), encoded by LRU_RS07600 or LRU_RS10325 or LRU_RS02135.
- Water + Inosine -> Hypoxanthine + D-ribose in the cytoplasm. Inosine hydrolase (EC 3.2.2.8), encoded by LRU_RS02135 or LRU_RS10325 or LRU_RS07600 or WP_003693764.1.
- ATP + Nucleoside phosphate <-> ADP + Nucleoside diphosphate in the cytoplasm. ATP:nucleoside-phosphate phosphotransferase, encoded by WP_003695629.1 or LRU_RS02400 or LRU_RS06260 or WP_003698624.1.
- ADP + Reduced thioredoxin -> dADP + Water + Oxidized thioredoxin in the cytoplasm. Ribonucleoside-Diphosphate Reductase (ADP) (EC 1.17.4.1), encoded by LRU_RS05490 and LRU_RS05485 and LRU_RS05480.
- GDP + Reduced thioredoxin -> dGDP + Water + Oxidized thioredoxin in the cytoplasm. Ribonucleoside-Diphosphate Reductase (GDP) (EC 1.17.4.1), encoded by LRU_RS05490 and LRU_RS05480 and LRU_RS05485.
- AMP + dGTP <-> ADP + dGDP in the cytoplasm. adenylate kinase (dGTP), encoded by 1040964.3.2168_17.peg.
- ATP + dGMP <-> ADP + dGDP in the cytoplasm. Deoxyguanylate Kinase (dGMP:ATP) (EC 2.7.4.12, 2.7.4.13, 2.7.4.8), encoded by WP_003698624.1 or LRU_RS02400 or LRU_RS06260 or WP_003695629.1 or LRU_RS02400 or LRU_RS06260 or WP_003698624.1 or WP_003695629.1.
- Reduced thioredoxin + UDP -> dUDP + Water + Oxidized thioredoxin in the cytoplasm. Ribonucleoside-Diphosphate Reductase (UDP) (EC 1.17.4.1), encoded by LRU_RS05490 and LRU_RS05480 and LRU_RS05485.
- ATP + Reduced thioredoxin -> dATP + Water + Oxidized thioredoxin in the cytoplasm. ribonucleoside-triphosphate reductase (ATP) (EC 1.17.4.2), encoded by LRU_RS00165.
- GTP + Reduced thioredoxin -> dGTP + Water + Oxidized thioredoxin in the cytoplasm. ribonucleoside-triphosphate reductase (GTP) (EC 1.17.4.2), encoded by LRU_RS00165.
- dGTP + Water -> Deoxyguanosine + triphosphate(5-) in the cytoplasm. Nucleoside triphosphate tripolyhydrolase (EC 3.1.5.1), encoded by LRU_RS09100.
- ATP + Deoxyguanosine -> ADP + dGMP + proton in the cytoplasm. ATP:Deoxyguanosine 5-Phosphotransferase (EC 2.7.1.113), encoded by ((LRU_RS06910 or LRU_RS00410) and (WP_022280703.1 or LRU_RS06910 or LRU_RS00410 or WP_003695821.1)) or WP_022280703.1 or LRU_RS00410 or LRU_RS06910 or WP_003695821.1.
- AMP + triphosphate(5-) <-> ADP + Diphosphate in the cytoplasm. adenylate kinase (Inorganic triphosphate) (EC 2.7.4.3), encoded by LRU_RS10190 or WP_003692974.1.
- Reduced thioredoxin + UTP -> dUTP + Water + Oxidized thioredoxin in the cytoplasm. ribonucleoside-triphosphate reductase (UTP) (EC 1.17.4.2), encoded by LRU_RS00165.
- ATP + Thymidine -> ADP + dTMP + proton in the cytoplasm. Thymidine Kinase (ATP:Thymidine) (EC 2.7.1.145, 2.7.1.21), encoded by WP_003698769.1 or LRU_RS03120.
- ATP + UMP <-> ADP + UDP in the cytoplasm. UMP Kinase (EC 2.7.4.14, 2.7.4.22, 2.7.4.4), encoded by WP_003692974.1 or LRU_RS10190 or WP_003698624.1 or LRU_RS02400 or LRU_RS06260 or WP_003695629.1.
- AMP + UTP <-> ADP + UDP in the cytoplasm. Uridine triphosphate:AMP phosphotransferase (EC 2.7.4.10), encoded by 1040964.3.2168_17.peg.
- Guanosine + Water + proton <-> Ammonium + xanthosine in the cytoplasm. Guanosine Aminohydrolase (EC 3.5.4.15), encoded by WP_003696120.1 or LRU_RS07960.
- Water + xanthosine -> D-ribose + Xanthine in the cytoplasm. Xanthosine hydrolase (EC 3.2.2.8), encoded by LRU_RS10325 or LRU_RS02135 or LRU_RS07600.
- L-aspartate + GTP + IMP -> N6-(1,2-Dicarboxyethyl)-AMP + GDP + 2 proton + hydrogenphosphate in the cytoplasm. Adenylosuccinate Synthase (EC 6.3.4.4), encoded by 1040964.3.1490.peg.
- ATP + GMP <-> ADP + GDP in the cytoplasm. Guanylate Kinase (GMP:ATP) (EC 2.7.4.8), encoded by WP_003698624.1 or LRU_RS06260 or LRU_RS02400 or WP_003695629.1 or WP_003695629.1 or WP_003698624.1 or LRU_RS06260 or LRU_RS02400.
- GMP + 2 proton + Nicotinamide adenine dinucleotide phosphate - reduced -> IMP + Nicotinamide adenine dinucleotide phosphate + Ammonium in the cytoplasm. GMP Reductase (EC 1.7.1.7), encoded by 1040964.3.42.peg.
- Water + IMP + Nicotinamide adenine dinucleotide -> proton + Nicotinamide adenine dinucleotide - reduced + Xanthosine 5-phosphate in the cytoplasm. IMP Dehydrogenase (EC 1.1.1.205), encoded by 1040964.3.864_19.peg.
- ATP + L-glutamine + Water + Xanthosine 5-phosphate -> AMP + L-glutamate + GMP + 2 proton + Diphosphate in the cytoplasm. GMP Synthase (EC 6.3.5.2), encoded by 1040964.3.1059_17.peg.

Genes: 1040964.3.2168_17.peg, LRU_RS10190, WP_003692974.1, LRU_RS00685, WP_003693765.1, WP_003694359.1, WP_003695799.1, LRU_RS02695, 1040964.3.1490.peg, LRU_RS09085, WP_035171943.1, LRU_RS09230, LRU_RS02155, WP_003694164.1, LRU_RS02210, WP_003694180.1, LRU_RS00410, LRU_RS06910, WP_003695821.1, WP_022280703.1, WP_003698624.1, LRU_RS02400, LRU_RS06260, WP_003695629.1, LRU_RS08385, WP_003696241.1, WP_003698769.1, LRU_RS03120, 1040964.3.42.peg, 1040964.3.1059_17.peg, LRU_RS07600, LRU_RS10325, LRU_RS02135, 1040964.3.864_19.peg, WP_003693764.1, LRU_RS09100, LRU_RS05490, LRU_RS05485, LRU_RS05480, LRU_RS00165, 1040964.3.231_20.peg, WP_003696120.1, LRU_RS07960